Pathway: Flagellar assembly - Chlamydia trachomatis A/5291
KEGG pathway ctrx02040
Organism: Chlamydia trachomatis A/5291 (Prokaryotes > Bacteria > Chlamydiota > Chlamydia)
Projected from a reference pathway through KEGG orthologs, so not all of it need apply to this organism.
Class: Cellular Processes > Cell motility

Genes:
- A5291_00772: type III secretion system protein [K02409]
- A5291_00771: hypothetical protein [K02411]
- A5291_00770: type III secretion system ATPase [K02412; EC 7.4.2.8]
- A5291_00720: type III secretion system protein [K02417]
- A5291_00064: type III secretion system protein [K02400]
- A5291_00659: RNA polymerase sigma factor [K03086]
- A5291_00653: RNA polymerase factor sigma-54 [K03092]
- A5291_00065: RNA polymerase sigma factor sigma-28 [K02405]
